# Sulfur cycle - Metapseudomonas lalkuanensis
KEGG pathway plal01320
Organism: Metapseudomonas lalkuanensis (Prokaryotes > Bacteria > other Gammaproteobacteria > Metapseudomonas)
Genes are placed on KEGG's reference pathway by orthology. The organism may not use every step.
Class: Pathway map

Assimilatory sulfate reduction, sulfate => H2S (module M00176, complete in this genome)
1. Sulfate => Adenylyl sulfate. ATP + Sulfate <=> Diphosphate + Adenylyl sulfate (R00529, EC 2.7.7.4). Catalysed by bifunctional enzyme CysN/CysC: cysN (FXN65_04860), cysN (FXN65_21105); sulfate adenylyltransferase subunit 2: cysD (FXN65_04855), cysD (FXN65_21100).
2. Adenylyl sulfate => 3'-Phosphoadenylyl sulfate. ATP + Adenylyl sulfate <=> ADP + 3'-Phosphoadenylyl sulfate (R00509, EC 2.7.1.25). Catalysed by adenylylsulfate kinase: cysC (FXN65_24440), cysC (FXN65_26385); bifunctional enzyme CysN/CysC: cysN.
3. 3'-Phosphoadenylyl sulfate => Sulfite. Thioredoxin + 3'-Phosphoadenylyl sulfate <=> Thioredoxin disulfide + Sulfite + Adenosine 3',5'-bisphosphate (R02021, EC 1.8.4.8). Catalysed by phosphoadenosine phosphosulfate reductase: FXN65_16565.
4. Sulfite => Hydrogen sulfide. Hydrogen sulfide + 3 NADP+ + 3 H2O <=> Sulfite + 3 NADPH + 3 H+ (R00858, EC 1.8.1.2). Catalysed by sulfite reductase (NADPH) flavoprotein alpha-component: FXN65_04560, FXN65_07950; sulfite reductase (NADPH) hemoprotein beta-component: FXN65_04070, FXN65_17860.

Further reactions
  Thiosulfate => Sulfate. Thiosulfate + 5 H2O + 8 Ferricytochrome c <=> 2 Sulfate + 8 Ferrocytochrome c + 10 H+ (R10151). Catalysed by sulfur-oxidizing protein SoxY: FXN65_12395.
  Hydrogen sulfide => L-Cysteine. O-Acetyl-L-serine + Hydrogen sulfide <=> L-Cysteine + Acetate (R00897, EC 2.5.1.47). Catalysed by cysteine synthase: cysK (FXN65_19365), FXN65_22285.
  Links S,S-Dimethyl-beta-propiothetin and Dimethyl sulfide + 3-Hydroxypropanoate. S,S-Dimethyl-beta-propiothetin + H2O <=> Dimethyl sulfide + 3-Hydroxypropanoate (R13452). Catalysed by DMSP lyase: FXN65_17510.

Modules complete in this genome
  Cysteine biosynthesis, serine => cysteine (M00021)
  Assimilatory sulfate reduction, sulfate => H2S (M00176)
  Dimethylsulfoniopropionate (DMSP) degradation, cleavage pathway, DMSP => acetyl-CoA (M00991)
